ecModel (SysBioChalmers/EnzymeConstrained_humanModels): Xenobiotics metabolism (part 1 of 2)
Organism: Homo sapiens
159 reactions and 33 genes.

reaction | equation | compartment | EC | gene rule | PMID
RN0020C: Unspecific Monooxygenase | benzo[a]pyrene + H+ + NADPH + O2 => H2O + NADP+ + Benzo[A]Pyrene-2,3-Oxide | cytosol | 1.14.14.1 | - | -
RN0021CNo1: Microsomal Epoxide Hydrolase (No1) | H2O [cytosol] + Benzo[A]Pyrene-2,3-Oxide [cytosol] + 5.5556e-05 prot_P34913 [extracellular] => Benzo[A]Pyrene-2,3-Diol [cytosol] | several | - | EPHX2 | -
RN0027C: Unspecific Monooxygenase | 7,12-dimethylbenz[a]anthracene + H+ + NADPH + O2 => H2O + NADP+ + 7,12-Dimethylbenz[A]Anthracene-3,4-Oxide | cytosol | 1.14.14.1 | - | -
RN0028CNo1: Microsomal Epoxide Hydrolase (No1) | H2O [cytosol] + 7,12-Dimethylbenz[A]Anthracene-3,4-Oxide [cytosol] + 5.5556e-05 prot_P34913 [extracellular] => 7,12-Dimethylbenz[A]Anthracene-3,4-Diol [cytosol] | several | - | EPHX2 | -
RN0029C: Unspecific Monooxygenase | H+ + NADPH + O2 + 7,12-Dimethylbenz[A]Anthracene-3,4-Diol => H2O + NADP+ + 7,12-Dimethylbenz[A]Anthracene-3,4-Diol-1,2-Epoxide | cytosol | 1.14.14.1 | - | -
RN0030C: Unspecific Monooxygenase | H+ + NADPH + O2 + Dibenzo[A,L]Pyrene => H2O + NADP+ + Dibenzo[A,L]Pyrene-11,12-Epoxide | cytosol | 1.14.14.1 | - | -
RN0031CNo1: Microsomal Epoxide Hydrolase (No1) | H2O [cytosol] + Dibenzo[A,L]Pyrene-11,12-Epoxide [cytosol] + 5.5556e-05 prot_P34913 [extracellular] => Dibenzo[A,L]Pyrene-11,12-Diol [cytosol] | several | - | EPHX2 | -
RN0032C: Unspecific Monooxygenase | NADPH + O2 + Dibenzo[A,L]Pyrene-11,12-Diol => H+ + H2O + NADP+ + Dibenzo[A,L]Pyrene-11,12-Diol-13,14-Epoxide | cytosol | 1.14.14.1 | - | -
arm_RN0020R: Unspecific Monooxygenase (arm) | H+ + NADPH + O2 + benzo[a]pyrene => pmet_RN0020R | endoplasmic reticulum | - | CYP3A43 or CYP2D6 or CYP3A5 or CYP2C18 or CYP2E1 or CYP2J2 or CYP19A1 or CYP1B1 or CYP2C9 or CYP2C8 or CYP1A1 or CYP1A2 or CYP4B1 or CYP3A4 or CYP3A7 or CYP2S1 or CYP4F11 or CYP4Z1 or CYP4F12 or CYP4X1 or CYP4F8 or CYP2B6 or CYP2F1 or CYP2A13 or CYP2A7 or CYP2A6 or ENSG00000272532 or ENSG00000275211 or ENSG00000280905 or ENSG00000282966 or ENSG00000283284 | -
RN0020RNo1: Unspecific Monooxygenase (No1) | 2.1786e-05 prot_Q9HB55 [extracellular] + pmet_RN0020R [endoplasmic reticulum] => H2O [endoplasmic reticulum] + NADP+ [endoplasmic reticulum] + Benzo[A]Pyrene-2,3-Oxide [endoplasmic reticulum] | several | - | CYP3A43 | -
RN0021RNo1: Microsomal Epoxide Hydrolase (No1) | H2O [endoplasmic reticulum] + Benzo[A]Pyrene-2,3-Oxide [endoplasmic reticulum] + 0.00020745 prot_P07099 [extracellular] => Benzo[A]Pyrene-2,3-Diol [endoplasmic reticulum] | several | - | EPHX1 | -
RN0020RNo2: Unspecific Monooxygenase (No2) | 2.1786e-05 prot_P10635 [extracellular] + pmet_RN0020R [endoplasmic reticulum] => H2O [endoplasmic reticulum] + NADP+ [endoplasmic reticulum] + Benzo[A]Pyrene-2,3-Oxide [endoplasmic reticulum] | several | - | CYP2D6 | -
RN0020RNo3: Unspecific Monooxygenase (No3) | 2.1786e-05 prot_P20815 [extracellular] + pmet_RN0020R [endoplasmic reticulum] => H2O [endoplasmic reticulum] + NADP+ [endoplasmic reticulum] + Benzo[A]Pyrene-2,3-Oxide [endoplasmic reticulum] | several | - | CYP3A5 | -
RN0020RNo4: Unspecific Monooxygenase (No4) | 2.1786e-05 prot_P33260 [extracellular] + pmet_RN0020R [endoplasmic reticulum] => H2O [endoplasmic reticulum] + NADP+ [endoplasmic reticulum] + Benzo[A]Pyrene-2,3-Oxide [endoplasmic reticulum] | several | - | CYP2C18 | -
RN0020RNo5: Unspecific Monooxygenase (No5) | 1.177e-05 prot_P05181 [extracellular] + pmet_RN0020R [endoplasmic reticulum] => H2O [endoplasmic reticulum] + NADP+ [endoplasmic reticulum] + Benzo[A]Pyrene-2,3-Oxide [endoplasmic reticulum] | several | - | CYP2E1 | -
RN0020RNo6: Unspecific Monooxygenase (No6) | 2.1786e-05 prot_P51589 [extracellular] + pmet_RN0020R [endoplasmic reticulum] => H2O [endoplasmic reticulum] + NADP+ [endoplasmic reticulum] + Benzo[A]Pyrene-2,3-Oxide [endoplasmic reticulum] | several | - | CYP2J2 | -
RN0020RNo7: Unspecific Monooxygenase (No7) | 5.3163e-06 prot_P11511 [extracellular] + pmet_RN0020R [endoplasmic reticulum] => H2O [endoplasmic reticulum] + NADP+ [endoplasmic reticulum] + Benzo[A]Pyrene-2,3-Oxide [endoplasmic reticulum] | several | - | CYP19A1 | -
RN0020RNo8: Unspecific Monooxygenase (No8) | 2.1786e-05 prot_Q16678 [extracellular] + pmet_RN0020R [endoplasmic reticulum] => H2O [endoplasmic reticulum] + NADP+ [endoplasmic reticulum] + Benzo[A]Pyrene-2,3-Oxide [endoplasmic reticulum] | several | - | CYP1B1 | -
RN0020RNo9: Unspecific Monooxygenase (No9) | 1.177e-05 prot_P11712 [extracellular] + pmet_RN0020R [endoplasmic reticulum] => H2O [endoplasmic reticulum] + NADP+ [endoplasmic reticulum] + Benzo[A]Pyrene-2,3-Oxide [endoplasmic reticulum] | several | - | CYP2C9 | -
RN0020RNo10: Unspecific Monooxygenase (No10) | 2.1786e-05 prot_P10632 [extracellular] + pmet_RN0020R [endoplasmic reticulum] => H2O [endoplasmic reticulum] + NADP+ [endoplasmic reticulum] + Benzo[A]Pyrene-2,3-Oxide [endoplasmic reticulum] | several | - | CYP2C8 | -
RN0020RNo11: Unspecific Monooxygenase (No11) | 2.1786e-05 prot_P04798 [extracellular] + pmet_RN0020R [endoplasmic reticulum] => H2O [endoplasmic reticulum] + NADP+ [endoplasmic reticulum] + Benzo[A]Pyrene-2,3-Oxide [endoplasmic reticulum] | several | - | CYP1A1 | -
RN0020RNo12: Unspecific Monooxygenase (No12) | 2.1786e-05 prot_P05177 [extracellular] + pmet_RN0020R [endoplasmic reticulum] => H2O [endoplasmic reticulum] + NADP+ [endoplasmic reticulum] + Benzo[A]Pyrene-2,3-Oxide [endoplasmic reticulum] | several | - | CYP1A2 | -
RN0020RNo13: Unspecific Monooxygenase (No13) | 2.1786e-05 prot_P13584 [extracellular] + pmet_RN0020R [endoplasmic reticulum] => H2O [endoplasmic reticulum] + NADP+ [endoplasmic reticulum] + Benzo[A]Pyrene-2,3-Oxide [endoplasmic reticulum] | several | - | CYP4B1 | -
RN0020RNo14: Unspecific Monooxygenase (No14) | 2.1786e-05 prot_P08684 [extracellular] + pmet_RN0020R [endoplasmic reticulum] => H2O [endoplasmic reticulum] + NADP+ [endoplasmic reticulum] + Benzo[A]Pyrene-2,3-Oxide [endoplasmic reticulum] | several | - | CYP3A4 | -
RN0020RNo15: Unspecific Monooxygenase (No15) | 2.1786e-05 prot_P24462 [extracellular] + pmet_RN0020R [endoplasmic reticulum] => H2O [endoplasmic reticulum] + NADP+ [endoplasmic reticulum] + Benzo[A]Pyrene-2,3-Oxide [endoplasmic reticulum] | several | - | CYP3A7 | -
RN0020RNo16: Unspecific Monooxygenase (No16) | 2.1786e-05 prot_Q96SQ9 [extracellular] + pmet_RN0020R [endoplasmic reticulum] => H2O [endoplasmic reticulum] + NADP+ [endoplasmic reticulum] + Benzo[A]Pyrene-2,3-Oxide [endoplasmic reticulum] | several | - | CYP2S1 | -
RN0020RNo17: Unspecific Monooxygenase (No17) | 0.0006065 prot_Q9HBI6 [extracellular] + pmet_RN0020R [endoplasmic reticulum] => H2O [endoplasmic reticulum] + NADP+ [endoplasmic reticulum] + Benzo[A]Pyrene-2,3-Oxide [endoplasmic reticulum] | several | - | CYP4F11 | -
RN0020RNo18: Unspecific Monooxygenase (No18) | 2.1786e-05 prot_Q86W10 [extracellular] + pmet_RN0020R [endoplasmic reticulum] => H2O [endoplasmic reticulum] + NADP+ [endoplasmic reticulum] + Benzo[A]Pyrene-2,3-Oxide [endoplasmic reticulum] | several | - | CYP4Z1 | -
RN0020RNo19: Unspecific Monooxygenase (No19) | 2.1786e-05 prot_Q9HCS2 [extracellular] + pmet_RN0020R [endoplasmic reticulum] => H2O [endoplasmic reticulum] + NADP+ [endoplasmic reticulum] + Benzo[A]Pyrene-2,3-Oxide [endoplasmic reticulum] | several | - | CYP4F12 | -
RN0020RNo20: Unspecific Monooxygenase (No20) | 2.1786e-05 prot_Q8N118 [extracellular] + pmet_RN0020R [endoplasmic reticulum] => H2O [endoplasmic reticulum] + NADP+ [endoplasmic reticulum] + Benzo[A]Pyrene-2,3-Oxide [endoplasmic reticulum] | several | - | CYP4X1 | -
RN0020RNo21: Unspecific Monooxygenase (No21) | 2.1786e-05 prot_P98187 [extracellular] + pmet_RN0020R [endoplasmic reticulum] => H2O [endoplasmic reticulum] + NADP+ [endoplasmic reticulum] + Benzo[A]Pyrene-2,3-Oxide [endoplasmic reticulum] | several | - | CYP4F8 | -
RN0020RNo22: Unspecific Monooxygenase (No22) | 1.177e-05 prot_P20813 [extracellular] + pmet_RN0020R [endoplasmic reticulum] => H2O [endoplasmic reticulum] + NADP+ [endoplasmic reticulum] + Benzo[A]Pyrene-2,3-Oxide [endoplasmic reticulum] | several | - | CYP2B6 | -
RN0020RNo23: Unspecific Monooxygenase (No23) | 2.1786e-05 prot_P24903 [extracellular] + pmet_RN0020R [endoplasmic reticulum] => H2O [endoplasmic reticulum] + NADP+ [endoplasmic reticulum] + Benzo[A]Pyrene-2,3-Oxide [endoplasmic reticulum] | several | - | CYP2F1 | -
RN0020RNo24: Unspecific Monooxygenase (No24) | 2.1786e-05 prot_Q16696 [extracellular] + pmet_RN0020R [endoplasmic reticulum] => H2O [endoplasmic reticulum] + NADP+ [endoplasmic reticulum] + Benzo[A]Pyrene-2,3-Oxide [endoplasmic reticulum] | several | - | CYP2A13 | -
RN0020RNo25: Unspecific Monooxygenase (No25) | 2.1786e-05 prot_P20853 [extracellular] + pmet_RN0020R [endoplasmic reticulum] => H2O [endoplasmic reticulum] + NADP+ [endoplasmic reticulum] + Benzo[A]Pyrene-2,3-Oxide [endoplasmic reticulum] | several | - | CYP2A7 | -
RN0020RNo26: Unspecific Monooxygenase (No26) | 1.177e-05 prot_P11509 [extracellular] + pmet_RN0020R [endoplasmic reticulum] => H2O [endoplasmic reticulum] + NADP+ [endoplasmic reticulum] + Benzo[A]Pyrene-2,3-Oxide [endoplasmic reticulum] | several | - | CYP2A6 | -
RN0021XNo1: Microsomal Epoxide Hydrolase (No1) | H2O [peroxisome] + Benzo[A]Pyrene-2,3-Oxide [peroxisome] + 5.5556e-05 prot_P34913 [extracellular] => Benzo[A]Pyrene-2,3-Diol [peroxisome] | several | - | EPHX2 | -
RN0022CNo1: Microsomal Epoxide Hydrolase (No1) | benzo[a]pyrene-4,5-oxide [cytosol] + H2O [cytosol] + 5.5556e-05 prot_P34913 [extracellular] => 2 H+ [cytosol] + Benzo[A]Pyrene-4,5-Diol [cytosol] | several | - | EPHX2 | -
RN0022RNo1: Microsomal Epoxide Hydrolase (No1) | H2O [endoplasmic reticulum] + benzo[a]pyrene-4,5-oxide [endoplasmic reticulum] + 0.00020745 prot_P07099 [extracellular] => 2 H+ [endoplasmic reticulum] + Benzo[A]Pyrene-4,5-Diol [endoplasmic reticulum] | several | - | EPHX1 | -
RN0022XNo1: Microsomal Epoxide Hydrolase (No1) | H2O [peroxisome] + benzo[a]pyrene-4,5-oxide [peroxisome] + 5.5556e-05 prot_P34913 [extracellular] => 2 H+ [peroxisome] + Benzo[A]Pyrene-4,5-Diol [peroxisome] | several | - | EPHX2 | -
RN0023CNo1: Microsomal Epoxide Hydrolase (No1) | benzo[a]pyrene-9,10-oxide [cytosol] + H2O [cytosol] + 5.5556e-05 prot_P34913 [extracellular] => 2 H+ [cytosol] + Benzo[A]Pyrene-9,10-Diol [cytosol] | several | - | EPHX2 | -
RN0023RNo1: Microsomal Epoxide Hydrolase (No1) | H2O [endoplasmic reticulum] + benzo[a]pyrene-9,10-oxide [endoplasmic reticulum] + 0.00020745 prot_P07099 [extracellular] => 2 H+ [endoplasmic reticulum] + Benzo[A]Pyrene-9,10-Diol [endoplasmic reticulum] | several | - | EPHX1 | -
RN0023XNo1: Microsomal Epoxide Hydrolase (No1) | H2O [peroxisome] + benzo[a]pyrene-9,10-oxide [peroxisome] + 5.5556e-05 prot_P34913 [extracellular] => 2 H+ [peroxisome] + Benzo[A]Pyrene-9,10-Diol [peroxisome] | several | - | EPHX2 | -
arm_RN0027R: Unspecific Monooxygenase (arm) | H+ + NADPH + O2 + 7,12-dimethylbenz[a]anthracene => pmet_RN0027R | endoplasmic reticulum | - | CYP3A43 or CYP2D6 or CYP3A5 or CYP2C18 or CYP2E1 or CYP2J2 or CYP19A1 or CYP1B1 or CYP2C9 or CYP2C8 or CYP1A1 or CYP1A2 or CYP4B1 or CYP3A4 or CYP3A7 or CYP2S1 or CYP4F11 or CYP4Z1 or CYP4F12 or CYP4X1 or CYP4F8 or CYP2B6 or CYP2F1 or CYP2A13 or CYP2A7 or CYP2A6 or ENSG00000272532 or ENSG00000275211 or ENSG00000280905 or ENSG00000282966 or ENSG00000283284 | -
RN0027RNo1: Unspecific Monooxygenase (No1) | 2.1786e-05 prot_Q9HB55 [extracellular] + pmet_RN0027R [endoplasmic reticulum] => H2O [endoplasmic reticulum] + NADP+ [endoplasmic reticulum] + 7,12-Dimethylbenz[A]Anthracene-3,4-Oxide [endoplasmic reticulum] | several | - | CYP3A43 | -
RN0028RNo1: Microsomal Epoxide Hydrolase (No1) | H2O [endoplasmic reticulum] + 7,12-Dimethylbenz[A]Anthracene-3,4-Oxide [endoplasmic reticulum] + 0.00020745 prot_P07099 [extracellular] => 7,12-Dimethylbenz[A]Anthracene-3,4-Diol [endoplasmic reticulum] | several | - | EPHX1 | -
arm_RN0029R: Unspecific Monooxygenase (arm) | H+ + NADPH + O2 + 7,12-Dimethylbenz[A]Anthracene-3,4-Diol => pmet_RN0029R | endoplasmic reticulum | - | CYP3A43 or CYP2D6 or CYP3A5 or CYP2C18 or CYP2E1 or CYP2J2 or CYP19A1 or CYP1B1 or CYP2C9 or CYP2C8 or CYP1A1 or CYP1A2 or CYP4B1 or CYP3A4 or CYP3A7 or CYP2S1 or CYP4F11 or CYP4Z1 or CYP4F12 or CYP4X1 or CYP4F8 or CYP2B6 or CYP2F1 or CYP2A13 or CYP2A7 or CYP2A6 or ENSG00000272532 or ENSG00000275211 or ENSG00000280905 or ENSG00000282966 or ENSG00000283284 | -
RN0029RNo1: Unspecific Monooxygenase (No1) | 2.1786e-05 prot_Q9HB55 [extracellular] + pmet_RN0029R [endoplasmic reticulum] => H2O [endoplasmic reticulum] + NADP+ [endoplasmic reticulum] + 7,12-Dimethylbenz[A]Anthracene-3,4-Diol-1,2-Epoxide [endoplasmic reticulum] | several | - | CYP3A43 | -
RN0029RNo2: Unspecific Monooxygenase (No2) | 2.1786e-05 prot_P10635 [extracellular] + pmet_RN0029R [endoplasmic reticulum] => H2O [endoplasmic reticulum] + NADP+ [endoplasmic reticulum] + 7,12-Dimethylbenz[A]Anthracene-3,4-Diol-1,2-Epoxide [endoplasmic reticulum] | several | - | CYP2D6 | -
RN0029RNo3: Unspecific Monooxygenase (No3) | 2.1786e-05 prot_P20815 [extracellular] + pmet_RN0029R [endoplasmic reticulum] => H2O [endoplasmic reticulum] + NADP+ [endoplasmic reticulum] + 7,12-Dimethylbenz[A]Anthracene-3,4-Diol-1,2-Epoxide [endoplasmic reticulum] | several | - | CYP3A5 | -
RN0029RNo4: Unspecific Monooxygenase (No4) | 2.1786e-05 prot_P33260 [extracellular] + pmet_RN0029R [endoplasmic reticulum] => H2O [endoplasmic reticulum] + NADP+ [endoplasmic reticulum] + 7,12-Dimethylbenz[A]Anthracene-3,4-Diol-1,2-Epoxide [endoplasmic reticulum] | several | - | CYP2C18 | -
RN0029RNo5: Unspecific Monooxygenase (No5) | 1.177e-05 prot_P05181 [extracellular] + pmet_RN0029R [endoplasmic reticulum] => H2O [endoplasmic reticulum] + NADP+ [endoplasmic reticulum] + 7,12-Dimethylbenz[A]Anthracene-3,4-Diol-1,2-Epoxide [endoplasmic reticulum] | several | - | CYP2E1 | -
RN0029RNo6: Unspecific Monooxygenase (No6) | 2.1786e-05 prot_P51589 [extracellular] + pmet_RN0029R [endoplasmic reticulum] => H2O [endoplasmic reticulum] + NADP+ [endoplasmic reticulum] + 7,12-Dimethylbenz[A]Anthracene-3,4-Diol-1,2-Epoxide [endoplasmic reticulum] | several | - | CYP2J2 | -
RN0029RNo7: Unspecific Monooxygenase (No7) | 5.3163e-06 prot_P11511 [extracellular] + pmet_RN0029R [endoplasmic reticulum] => H2O [endoplasmic reticulum] + NADP+ [endoplasmic reticulum] + 7,12-Dimethylbenz[A]Anthracene-3,4-Diol-1,2-Epoxide [endoplasmic reticulum] | several | - | CYP19A1 | -
RN0029RNo8: Unspecific Monooxygenase (No8) | 2.1786e-05 prot_Q16678 [extracellular] + pmet_RN0029R [endoplasmic reticulum] => H2O [endoplasmic reticulum] + NADP+ [endoplasmic reticulum] + 7,12-Dimethylbenz[A]Anthracene-3,4-Diol-1,2-Epoxide [endoplasmic reticulum] | several | - | CYP1B1 | -
RN0029RNo9: Unspecific Monooxygenase (No9) | 1.177e-05 prot_P11712 [extracellular] + pmet_RN0029R [endoplasmic reticulum] => H2O [endoplasmic reticulum] + NADP+ [endoplasmic reticulum] + 7,12-Dimethylbenz[A]Anthracene-3,4-Diol-1,2-Epoxide [endoplasmic reticulum] | several | - | CYP2C9 | -
RN0029RNo10: Unspecific Monooxygenase (No10) | 2.1786e-05 prot_P10632 [extracellular] + pmet_RN0029R [endoplasmic reticulum] => H2O [endoplasmic reticulum] + NADP+ [endoplasmic reticulum] + 7,12-Dimethylbenz[A]Anthracene-3,4-Diol-1,2-Epoxide [endoplasmic reticulum] | several | - | CYP2C8 | -
RN0029RNo11: Unspecific Monooxygenase (No11) | 2.1786e-05 prot_P04798 [extracellular] + pmet_RN0029R [endoplasmic reticulum] => H2O [endoplasmic reticulum] + NADP+ [endoplasmic reticulum] + 7,12-Dimethylbenz[A]Anthracene-3,4-Diol-1,2-Epoxide [endoplasmic reticulum] | several | - | CYP1A1 | -
RN0029RNo12: Unspecific Monooxygenase (No12) | 2.1786e-05 prot_P05177 [extracellular] + pmet_RN0029R [endoplasmic reticulum] => H2O [endoplasmic reticulum] + NADP+ [endoplasmic reticulum] + 7,12-Dimethylbenz[A]Anthracene-3,4-Diol-1,2-Epoxide [endoplasmic reticulum] | several | - | CYP1A2 | -
RN0029RNo13: Unspecific Monooxygenase (No13) | 2.1786e-05 prot_P13584 [extracellular] + pmet_RN0029R [endoplasmic reticulum] => H2O [endoplasmic reticulum] + NADP+ [endoplasmic reticulum] + 7,12-Dimethylbenz[A]Anthracene-3,4-Diol-1,2-Epoxide [endoplasmic reticulum] | several | - | CYP4B1 | -
RN0029RNo14: Unspecific Monooxygenase (No14) | 2.1786e-05 prot_P08684 [extracellular] + pmet_RN0029R [endoplasmic reticulum] => H2O [endoplasmic reticulum] + NADP+ [endoplasmic reticulum] + 7,12-Dimethylbenz[A]Anthracene-3,4-Diol-1,2-Epoxide [endoplasmic reticulum] | several | - | CYP3A4 | -
RN0029RNo15: Unspecific Monooxygenase (No15) | 2.1786e-05 prot_P24462 [extracellular] + pmet_RN0029R [endoplasmic reticulum] => H2O [endoplasmic reticulum] + NADP+ [endoplasmic reticulum] + 7,12-Dimethylbenz[A]Anthracene-3,4-Diol-1,2-Epoxide [endoplasmic reticulum] | several | - | CYP3A7 | -
RN0029RNo16: Unspecific Monooxygenase (No16) | 2.1786e-05 prot_Q96SQ9 [extracellular] + pmet_RN0029R [endoplasmic reticulum] => H2O [endoplasmic reticulum] + NADP+ [endoplasmic reticulum] + 7,12-Dimethylbenz[A]Anthracene-3,4-Diol-1,2-Epoxide [endoplasmic reticulum] | several | - | CYP2S1 | -
RN0029RNo17: Unspecific Monooxygenase (No17) | 0.0006065 prot_Q9HBI6 [extracellular] + pmet_RN0029R [endoplasmic reticulum] => H2O [endoplasmic reticulum] + NADP+ [endoplasmic reticulum] + 7,12-Dimethylbenz[A]Anthracene-3,4-Diol-1,2-Epoxide [endoplasmic reticulum] | several | - | CYP4F11 | -
RN0029RNo18: Unspecific Monooxygenase (No18) | 2.1786e-05 prot_Q86W10 [extracellular] + pmet_RN0029R [endoplasmic reticulum] => H2O [endoplasmic reticulum] + NADP+ [endoplasmic reticulum] + 7,12-Dimethylbenz[A]Anthracene-3,4-Diol-1,2-Epoxide [endoplasmic reticulum] | several | - | CYP4Z1 | -
RN0029RNo19: Unspecific Monooxygenase (No19) | 2.1786e-05 prot_Q9HCS2 [extracellular] + pmet_RN0029R [endoplasmic reticulum] => H2O [endoplasmic reticulum] + NADP+ [endoplasmic reticulum] + 7,12-Dimethylbenz[A]Anthracene-3,4-Diol-1,2-Epoxide [endoplasmic reticulum] | several | - | CYP4F12 | -
RN0029RNo20: Unspecific Monooxygenase (No20) | 2.1786e-05 prot_Q8N118 [extracellular] + pmet_RN0029R [endoplasmic reticulum] => H2O [endoplasmic reticulum] + NADP+ [endoplasmic reticulum] + 7,12-Dimethylbenz[A]Anthracene-3,4-Diol-1,2-Epoxide [endoplasmic reticulum] | several | - | CYP4X1 | -
RN0029RNo21: Unspecific Monooxygenase (No21) | 2.1786e-05 prot_P98187 [extracellular] + pmet_RN0029R [endoplasmic reticulum] => H2O [endoplasmic reticulum] + NADP+ [endoplasmic reticulum] + 7,12-Dimethylbenz[A]Anthracene-3,4-Diol-1,2-Epoxide [endoplasmic reticulum] | several | - | CYP4F8 | -
RN0029RNo22: Unspecific Monooxygenase (No22) | 1.177e-05 prot_P20813 [extracellular] + pmet_RN0029R [endoplasmic reticulum] => H2O [endoplasmic reticulum] + NADP+ [endoplasmic reticulum] + 7,12-Dimethylbenz[A]Anthracene-3,4-Diol-1,2-Epoxide [endoplasmic reticulum] | several | - | CYP2B6 | -
RN0029RNo23: Unspecific Monooxygenase (No23) | 2.1786e-05 prot_P24903 [extracellular] + pmet_RN0029R [endoplasmic reticulum] => H2O [endoplasmic reticulum] + NADP+ [endoplasmic reticulum] + 7,12-Dimethylbenz[A]Anthracene-3,4-Diol-1,2-Epoxide [endoplasmic reticulum] | several | - | CYP2F1 | -
RN0029RNo24: Unspecific Monooxygenase (No24) | 2.1786e-05 prot_Q16696 [extracellular] + pmet_RN0029R [endoplasmic reticulum] => H2O [endoplasmic reticulum] + NADP+ [endoplasmic reticulum] + 7,12-Dimethylbenz[A]Anthracene-3,4-Diol-1,2-Epoxide [endoplasmic reticulum] | several | - | CYP2A13 | -
RN0029RNo25: Unspecific Monooxygenase (No25) | 2.1786e-05 prot_P20853 [extracellular] + pmet_RN0029R [endoplasmic reticulum] => H2O [endoplasmic reticulum] + NADP+ [endoplasmic reticulum] + 7,12-Dimethylbenz[A]Anthracene-3,4-Diol-1,2-Epoxide [endoplasmic reticulum] | several | - | CYP2A7 | -
RN0029RNo26: Unspecific Monooxygenase (No26) | 1.177e-05 prot_P11509 [extracellular] + pmet_RN0029R [endoplasmic reticulum] => H2O [endoplasmic reticulum] + NADP+ [endoplasmic reticulum] + 7,12-Dimethylbenz[A]Anthracene-3,4-Diol-1,2-Epoxide [endoplasmic reticulum] | several | - | CYP2A6 | -
RN0027RNo2: Unspecific Monooxygenase (No2) | 2.1786e-05 prot_P10635 [extracellular] + pmet_RN0027R [endoplasmic reticulum] => H2O [endoplasmic reticulum] + NADP+ [endoplasmic reticulum] + 7,12-Dimethylbenz[A]Anthracene-3,4-Oxide [endoplasmic reticulum] | several | - | CYP2D6 | -
RN0027RNo3: Unspecific Monooxygenase (No3) | 2.1786e-05 prot_P20815 [extracellular] + pmet_RN0027R [endoplasmic reticulum] => H2O [endoplasmic reticulum] + NADP+ [endoplasmic reticulum] + 7,12-Dimethylbenz[A]Anthracene-3,4-Oxide [endoplasmic reticulum] | several | - | CYP3A5 | -
RN0027RNo4: Unspecific Monooxygenase (No4) | 2.1786e-05 prot_P33260 [extracellular] + pmet_RN0027R [endoplasmic reticulum] => H2O [endoplasmic reticulum] + NADP+ [endoplasmic reticulum] + 7,12-Dimethylbenz[A]Anthracene-3,4-Oxide [endoplasmic reticulum] | several | - | CYP2C18 | -
RN0027RNo5: Unspecific Monooxygenase (No5) | 1.177e-05 prot_P05181 [extracellular] + pmet_RN0027R [endoplasmic reticulum] => H2O [endoplasmic reticulum] + NADP+ [endoplasmic reticulum] + 7,12-Dimethylbenz[A]Anthracene-3,4-Oxide [endoplasmic reticulum] | several | - | CYP2E1 | -
RN0027RNo6: Unspecific Monooxygenase (No6) | 2.1786e-05 prot_P51589 [extracellular] + pmet_RN0027R [endoplasmic reticulum] => H2O [endoplasmic reticulum] + NADP+ [endoplasmic reticulum] + 7,12-Dimethylbenz[A]Anthracene-3,4-Oxide [endoplasmic reticulum] | several | - | CYP2J2 | -
RN0027RNo7: Unspecific Monooxygenase (No7) | 5.3163e-06 prot_P11511 [extracellular] + pmet_RN0027R [endoplasmic reticulum] => H2O [endoplasmic reticulum] + NADP+ [endoplasmic reticulum] + 7,12-Dimethylbenz[A]Anthracene-3,4-Oxide [endoplasmic reticulum] | several | - | CYP19A1 | -
RN0027RNo8: Unspecific Monooxygenase (No8) | 2.1786e-05 prot_Q16678 [extracellular] + pmet_RN0027R [endoplasmic reticulum] => H2O [endoplasmic reticulum] + NADP+ [endoplasmic reticulum] + 7,12-Dimethylbenz[A]Anthracene-3,4-Oxide [endoplasmic reticulum] | several | - | CYP1B1 | -
RN0027RNo9: Unspecific Monooxygenase (No9) | 1.177e-05 prot_P11712 [extracellular] + pmet_RN0027R [endoplasmic reticulum] => H2O [endoplasmic reticulum] + NADP+ [endoplasmic reticulum] + 7,12-Dimethylbenz[A]Anthracene-3,4-Oxide [endoplasmic reticulum] | several | - | CYP2C9 | -